Path2Models BMID000000141659: Glycosphingolipid biosynthesis - ganglio series
Organism: Pseudoxanthomonas suwonensis (strain 11-1)
2 reactions and 1 gene.
The model assigns no subsystems; reactions are grouped by the KEGG pathway of their KEGG reaction, so a group may be only a fragment of its pathway. Arrows are two-way because the pipeline did not curate directions.

- H(+) + UDP + beta-D-GalNAc-(1->4)-[alpha-Neu5Ac-(2->3)]-beta-D-Gal-(1->4)-beta-D-Glc-(1<->1')-Cer ⇌ UDP-N-acetyl-alpha-D-galactosamine + alpha-N-acetylneuraminyl-(2->3)-alpha-D-galactosyl-(1->4)-beta-D-glucosyl-(1<->1)-ceramide in the intracellular. (N-Acetylneuraminyl)-galactosylglucosylceramide N-acetylgalactosaminyltransferase (EC 2.4.1.165, 2.4.1.92), encoded by Psesu_0205.
- H2O + beta-D-GalNAc-(1->4)-[alpha-Neu5Ac-(2->3)]-beta-D-Gal-(1->4)-beta-D-Glc-(1<->1')-Cer ⇌ N-acetyl-D-galactosamine + alpha-N-acetylneuraminyl-(2->3)-alpha-D-galactosyl-(1->4)-beta-D-glucosyl-(1<->1)-ceramide in the intracellular. N-Acetyl-D-galactosaminyl-(N-acetylneuraminyl)-D-galactosyl-D- glucosylceramide N-acetylhexosaminohydrolase (EC 3.2.1.52), encoded by Psesu_0205.